1378168.0 (lanl/friendlyNets): Exchange and demand reactions
Organism: Firmicutes bacterium ASF500
82 reactions.

Boundary reactions, extracellular space, both ways: H+; Fumarate; Galactose; Succinate; Pb; ARSENOBETAINE; PPi; Salicin; L-Proline; Na+; Cd2+; Cbl; GLUM; D-Fructose; Glycerol-3-phosphate; L-Glutamate; Cu2+; D-Mannitol; L-Leucine; chromate; Cys-Gly; Ni2+; Maltose; K+; Phosphate; Sucrose; L-Isoleucine; Dulcose; Spermidine; Xylose; L-Aspartate; N-Acetyl-D-glucosamine; L-Alanine; Gly-Cys; Ursin; Putrescine; Riboflavin; Amylotriose; Sorbitol; Vitamin B12r; D-Alanine; Glycine; D-Mannose; Fe2+; Formate; BET; Co2+; Hg2+; D-Glucose; TRHL; Mg; Sulfate; Maltohexaose; BIOT; Vitamin B12; L-Valine; L-Lysine; Calomide; Ala-Ala; H2O; fe3; CO2.
Boundary reactions, cytosol, leaves the system: Biomass; glycogen(n-1); S-Adenosyl-4-methylthio-2-oxobutanoate.
Boundary reactions, extracellular space, enters the system: NADP; Thiamin; Mn2+; Ciliatine; Folate; Nicotinamide ribonucleotide; L-Tryptophan; Zn2+; Ca2+; Ala-His; 8-Amino-7-oxononanoate; Heme; Dephospho-CoA; Cl-; S-Adenosyl-L-methionine; 1,2-Diacyl-sn-glycerol dioctadecanoyl.
Boundary reactions, extracellular space, leaves the system: 7-8-Diaminononanoate.